29332.0 (lanl/friendlyNets): biotin biosynthesis I
Organism: Domibacillus aminovorans
9 reactions and 9 genes.
The model file names no subsystems; reactions are grouped by the subsystem or pathway that their identifiers have in BiGG, VMH, KEGG or MetaCyc, so a group may be only a fragment of its pathway.

1. rxn41452_c0, EC 2.1.1.197
   S-Adenosyl-L-methionine + Malonyl-acyl-carrierprotein- ⇌ S-Adenosyl-homocysteine + Malonyl-acp-methyl-ester  (cytosol)
   Genes: WP_063974273.1

2. 3-oxo-glutaryl-[acp] methyl ester synthase (rxn47768_c0)
   Malonyl-acp-methyl-ester + Malonyl-acyl-carrierprotein- ⇌ CO2 + ACP + 3-Ketoglutaryl-ACP-methyl-ester  (cytosol)
   Genes: WP_026221528.1 or WP_063974913.1 or WP_018392047.1

3. 3-oxo-glutaryl-[acp] methyl ester reductase (rxn21857_c0), EC 1.1.1.100
   3-Ketoglutaryl-ACP-methyl-ester + NADPH + H+ ⇌ 3-Hydroxyglutaryl-ACP-methyl-ester + NADP  (cytosol)
   Genes: WP_018392315.1

4. RXN-11477 (rxn21858_c0), EC 4.2.1.59
   3-Hydroxyglutaryl-ACP-methyl-ester → H2O + Enoylglutaryl-ACP-methyl-esters  (cytosol)
   Genes: WP_018394838.1

5. RXN-11478 (rxn21859_c0), EC 1.3.1.10
   Enoylglutaryl-ACP-methyl-esters + NADPH + H+ ⇌ Glutaryl-ACP-methyl-esters + NADP  (cytosol)
   Genes: WP_018391795.1

6. 3-oxo-pimeloyl-[acp] methyl ester reductase (rxn21861_c0), EC 1.1.1.100
   3-Ketopimeloyl-ACP-methyl-esters + NADPH + H+ ⇌ NADP + 3-hydroxypimeloyl-ACP-methyl-esters  (cytosol)
   Genes: WP_018392315.1 or WP_026221689.1

7. RXN-11481 (rxn21862_c0), EC 4.2.1.59
   3-hydroxypimeloyl-ACP-methyl-esters → H2O + Enoylpimeloyl-ACP-methyl-esters  (cytosol)
   Genes: WP_018394838.1

8. RXN-11482 (rxn21863_c0), EC 1.3.1.10
   Enoylpimeloyl-ACP-methyl-esters + NADPH + H+ ⇌ O-[S-(6-methoxycarbonylhexanoyl)pantetheine-4'-phosphoryl]-L-serine(1-) residue + NADP  (cytosol)
   Genes: WP_018391795.1

9. biotin synthase (rxn17731_c0), EC 2.8.1.6
   2 S-Adenosyl-L-methionine + L-Cysteine + Dethiobiotin → L-Alanine + 2 L-Methionine + BIOT + 2 5'-Deoxyadenosine  (cytosol)
   Genes: WP_018393383.1